One subsystem of AUG15_reduced_model_CF_WT_P6_Bio143 (LewisLabUCSD/iCHO3K), a genome-scale metabolic model of an organism or community that the file does not name: 94 reactions and 502 genes.

1. thiosulfate cyanide transsulfurase
   H+ + thiosulfate + hydrogen cyanide ⇌ sulfurous acid + thiocyanate  (mitochondrion)
   Genes: Tst

2. Cyanide sulfurtransferase, mitochondrial, EC 2.8.1.1
   thiosulfate + hydrogen cyanide ⇌ H+ + sulfite + thiocyanate  (mitochondrion)
   Genes: Tst

3. Pyruvate dehydrogenase (lipoamide), EC 1.2.4.1
   pyruvate + H+ + lipoamide c8h15nos2 → co2 + s-acetyldihydrolipoamide  (mitochondrion)
   Genes: Pdhx and (Pdha1 or LOC100772790) and Pdhb

4. Pyruvate dehydrogenase (dihydrolipoamide acetyltransferase), EC 2.3.1.12, 2.3.1.168
   CoA + s-acetyldihydrolipoamide → acetyl-coa + dihydrolipoamide c8h17nos2  (mitochondrion)
   Genes: Dlat

5. Oxoglutarate dehydrogenase (dihydrolipoamide S-succinyltransferase), EC 2.3.1.61
   succinyl-coa + dihydrolipoamide c8h17nos2 ⇌ CoA + s-succinyldihydrolipoamide  (mitochondrion)
   Genes: Dlst

6. isocitrate dehydrogenase (NAD)
   NAD+ + isocitrate ⇌ H+ + NADH + oxalatosuccinate(3-)  (mitochondrion)
   Genes: Idh3a and Idh3b and Idh3g

7. oxalosuccinate carboxy-lyase (mitochondrial), EC 1.1.1.42
   H+ + oxalatosuccinate(3-) ⇌ 2-oxoglutarate + co2  (mitochondrion)
   Genes: Idh2 or LOC100764431

8. 2-oxoglutarate:[dihydrolipoyllysine-residue succinyltransferase]-lipoyllysine 2-oxidoreductase (decarboxylating, acceptor-succinylating) EC:1.2.4.2
   H+ + 2-oxoglutarate + lipoamide c8h15nos2 → co2 + s-succinyldihydrolipoamide  (mitochondrion)
   Genes: Ogdh

9. Isocitrate:NADP+ oxidoreductase (decarboxylating) Citrate cycle (TCA cycle) EC:1.1.1.42
   NADP+ + isocitrate ⇌ H+ + NADPH + oxalatosuccinate(3-)  (mitochondrion)
   Genes: Idh1 or Idh2

10. Citrate oxaloacetate-lyase ((pro-3S)-CH2COO- -->acetate) Citrate cycle (TCA cycle) EC:4.1.3.6
   citrate → oxaloacetate + acetate  (mitochondrion)
   Genes: Clybl

11. Glyceraldehyde oxidoreductase (NADP), mitochondrial, EC 1.1.1.2, 1.1.1.21, 1.1.1.372
   NADP+ + glycerol → H+ + NADPH + d-glyceraldehyde  (mitochondrion)
   Genes: Akr1a1 or Akr1b1

12. Alcohol dehydrogenase (glycerol), mitochondria, EC 1.2.1.3
   h2o + NAD+ + d-glyceraldehyde → 2 H+ + NADH + d-glycerate  (mitochondrion)
   Genes: LOC100757658 or Aldh2 or Aldh1b1 or Aldh9a1 or Aldh7a1

13. ATP:(R)-glycerate 3-phosphotransferase Glycine, serine and threonine metabolism EC:2.7.1.31
   atp c10h12n5o13p3 + d-glycerate → H+ + adp c10h12n5o10p2 + 3-phospho-d-glycerate  (mitochondrion)
   Genes: Glyctk

14. Aconitate decarboxylase
   co2 + itaconate c5h4o4 ⇌ H+ + cis-aconitate  (mitochondrion)
   Genes: Acod1

15. alcohol dehydrogenase (methanol), EC 1.1.1.244
   NAD+ + methanol ⇌ H+ + NADH + formaldehyde  (cytosol)
   Genes: LOC100767633 or LOC100756617 or LOC100760081 or LOC100767061 or Adh7 or Adh5 or Adhfe1 or LOC100773005

16. S-(hydroxymethyl)glutathione synthase
   reduced glutathione + formaldehyde ⇌ s-(hydroxymethyl)glutathione(1-)  (cytosol)

17. S-(hydroxymethyl)glutathione dehydrogenase
   NAD+ + s-(hydroxymethyl)glutathione(1-) ⇌ H+ + NADH + s-formylglutathione  (cytosol)
   Genes: Adh5

18. ATPase
   h2o + atp c10h12n5o13p3 → H+ + adp c10h12n5o10p2 + phosphate  (peroxisome)
   Genes: Atad1

19. catalase A, peroxisomal, EC 1.11.1.21, 1.11.1.6
   2 hydrogen peroxide → 2 h2o + o2  (peroxisome)
   Genes: Cat

20. flavin reductase (NADPH), EC 1.5.1.30, 1.5.1.45
   H+ + NADPH + FAD → NADP+ + FADH2  (cytosol)
   Genes: Blvrb or Blvra

21. NADH:ferricytochrome-b5 oxidoreductase
   NADH + 2 ferricytochrome b5 → H+ + NAD+ + 2 ferrocytochrome b5  (endoplasmic reticulum)
   Genes: LOC100773531 or LOC100752211 or LOC100765093

22. NADPH:ferricytochrome-b5 oxidoreductase
   NADPH + 2 ferricytochrome b5 → H+ + NADP+ + 2 ferrocytochrome b5  (endoplasmic reticulum)
   Genes: LOC100760537

23. Ferredoxin:NADP+ Oxidoreductase
   H+ + NADP+ + 2 reduced ⇌ NADPH + 2 oxidized  (mitochondrion)
   Genes: Fdxr

24. Propanoate:CoA Synthase
   atp c10h12n5o13p3 + 2 H+ + propionate (n-c3:0) → diphosphate + propinol adenylate  (cytosol)
   Genes: Acss3 or Acss2 or Acss1

25. Propinol adenylate:CoA ligase (AMP-forming)
   CoA + propinol adenylate ⇌ amp c10h12n5o7p + 2 H+ + propanoyl-coa  (cytosol)
   Genes: Acss2 or Aacs

26. Propanoate:CoA Synthase, mitochondrial
   2 H+ + atp c10h12n5o13p3 + propionate (n-c3:0) → diphosphate + propinol adenylate  (mitochondrion)
   Genes: Acss3 or Acss2 or Acss1

27. Propinol adenylate:CoA ligase (AMP-forming)
   CoA + propinol adenylate ⇌ 2 H+ + propanoyl-coa + amp c10h12n5o7p  (mitochondrion)
   Genes: Acss2 or Aacs

28. Propanoyl Coenzyme A: (Acceptor) 2, 3-Oxidoreductase
   ubiquinone-10 + propanoyl-coa → ubiquinol-10 + acryloyl-coa(4-)  (mitochondrion)
   Genes: Acadm

29. inorganic triphosphatase, EC 3.6.1.25
   h2o + inorganic triphosphate → H+ + diphosphate + phosphate  (cytosol)

30. inorganic diphosphatase, endoplasmic reticulum, EC 3.6.1.1
   h2o + diphosphate → H+ + 2 phosphate  (endoplasmic reticulum)
   Genes: G6pc2 or G6pc3 or G6pc1

31. inorganic diphosphatase, nuclear, EC 3.6.1.1
   h2o + diphosphate → H+ + 2 phosphate  (nucleus)
   Genes: Lhpp

32. Peroxidase (multiple substrates), EC 1.11.1.21, 1.11.1.6, 1.11.1.7
   hydrogen peroxide + methanol → 2 h2o + formaldehyde  (cytosol)
   Genes: Prdx6 or Epx

33. R group phosphotase 1
   atp c10h12n5o13p3 + CoA + rtotal c → amp c10h12n5o7p + diphosphate + rtotalcoa c  (cytosol)

34. R group phosphotase 3
   atp c10h12n5o13p3 + CoA + r total 3 position → amp c10h12n5o7p + diphosphate + rtotal3coa c  (cytosol)

35. Succinyl Coenzyme A:Glycine C-Succinyl-Transferase (Decarboxylating)
   glycine + succinyl-coa ⇌ CoA + 2-amino-3-oxoadipate  (mitochondrion)
   Genes: Alas1 or Alas2

36. Succinyl Coenzyme A:Glycine C-Succinyl-Transferase (Decarboxylating)
   H+ + 2-amino-3-oxoadipate ⇌ co2 + 5-amino-4-oxopentanoate  (mitochondrion)
   Genes: Alas1 or Alas2

37. citrate hydro-lyase Citrate cycle (TCA cycle) / Glyoxylate and dicarboxylate metabolism EC:4.2.1.4
   citrate ⇌ h2o + cis-aconitate(3-); (1z)-prop-1-ene-1,2,3-tricarboxylat  (mitochondrion)
   Genes: Aco2 or Aco1

38. isocitrate hydro-lyase Citrate cycle (TCA cycle) / Glyoxylate and dicarboxylate metabolism EC:4.2.1.3
   isocitrate ⇌ h2o + cis-aconitate(3-); (1z)-prop-1-ene-1,2,3-tricarboxylat  (mitochondrion)
   Genes: Aco2 or Aco1

39. Lactose 6-phosphate galactohydrolase
   h2o + lactose-6p ⇌ phosphate + lactose c12h22o11  (extracellular space)
   Genes: Glb1

40. Alcohol dehydrogenase (glycerol)
   h2o + NAD+ + d-glyceraldehyde → 2 H+ + NADH + d-glycerate  (cytosol)
   Genes: LOC100757658 or Aldh2 or Aldh1b1 or Aldh9a1 or Aldh7a1

41. Phosphofructokinase (s7p)
   atp c10h12n5o13p3 + sedoheptulose 7-phosphate → H+ + adp c10h12n5o10p2 + sedoheptulose 1,7-bisphosphate(4-)  (cytosol)
   Genes: Pfkp or Pfkl or Pfkm

42. Sedoheptulose 1,7-bisphosphate:D-glyceraldehyde-3-phosphate-lyase
   sedoheptulose 1,7-bisphosphate(4-) ⇌ dihydroxyacetone phosphate + d-erythrose 4-phosphate  (cytosol)
   Genes: Aldoa or Aldob or Aldoc

43. Phosphofructokinase (s7p:UTP)
   Uridine 5'-triphosphate + sedoheptulose 7-phosphate → H+ + udp c9h11n2o12p2 + sedoheptulose 1,7-bisphosphate(4-)  (cytosol)
   Genes: Pfkp or Pfkl or Pfkm

44. Isocitrate:NADP+ oxidoreductase (decarboxylating) Citrate cycle (TCA cycle) EC:1.1.1.42
   isocitrate + NADP+ ⇌ H+ + NADPH + oxalatosuccinate(3-)  (peroxisome)
   Genes: Idh1 or Idh2

45. oxalosuccinate carboxy-lyase (peroxisomal), EC 1.1.1.42
   H+ + oxalatosuccinate(3-) ⇌ 2-oxoglutarate + co2  (peroxisome)
   Genes: Idh1 or LOC100761102

46. Aldehyde:NADP+ oxidoreductase Phenylalanine metabolism EC:1.2.1.5, EC 1.2.1.19
   h2o + NADP+ + phenylacetaldehyde ⇌ 2 H+ + NADPH + phenylacetic acid  (mitochondrion)
   Genes: Aldh1b1 or Aldh2 or Aldh4a1 or Aldh5a1 or Aldh6a1 or LOC100755596 or LOC100757371 or Aldh1a3

47. Aldehyde dehydrogenase (phenylacetaldehyde, NAD), EC 1.2.1.39, 1.2.1.5
   h2o + NAD+ + phenylacetaldehyde ⇌ 2 H+ + NADH + phenylacetic acid  (mitochondrion)
   Genes: Aldh1a3 or LOC100755596 or LOC100761706 or LOC100768654 or LOC100757658 or LOC100757371 or LOC100768367 or Aldh7a1 or Aldh9a1 or Aldh3b2 or Aldh1a2 or LOC100756470 or Aldh8a1

48. Galactosylglycerol galactohydrolase, EC 3.2.1.22
   h2o + galactosylglycerol ⇌ d-galactose + glycerol  (extracellular space)
   Genes: Gla

49. 3,4-Dihydroxymandelaldehyde:NAD+ oxidoreductase Tyrosine metabolism EC:1.2.1.5
   h2o + NAD+ + 3,4-dihydroxymandelaldehyde ⇌ 2 H+ + NADH + 3,4-dihydroxymandelate  (mitochondrion)
   Genes: Aldh2 or LOC100757371 or Aldh1b1 or LOC100755596 or Aldh1a3

50. 3,4-Dihydroxymandelaldehyde:NADP+ oxidoreductase Tyrosine metabolism EC:1.2.1.5
   h2o + NADP+ + 3,4-dihydroxymandelaldehyde ⇌ 2 H+ + NADPH + 3,4-dihydroxymandelate  (mitochondrion)
   Genes: LOC100755596 or LOC100757371 or Aldh3b2 or Aldh1a3

51. 3-Methoxy-4-hydroxyphenylacetaldehyde:NAD+ oxidoreductase, EC 1.2.1.5
   h2o + NAD+ + 3-methoxy-4-hydroxyphenylacetaldehyde ⇌ 2 H+ + NADH + homovanillate  (mitochondrion)
   Genes: LOC100755596 or LOC100757371 or Aldh3b2 or Aldh1a3

52. 3-Methoxy-4-hydroxyphenylacetaldehyde:NADP+ oxidoreductase Tyrosine metabolism EC:1.2.1.5
   h2o + NADP+ + 3-methoxy-4-hydroxyphenylacetaldehyde ⇌ 2 H+ + NADPH + homovanillate  (mitochondrion)
   Genes: Aldh2 or LOC100757371 or Aldh1b1 or LOC100755596 or Aldh1a3

53. 3-Methoxy-4-hydroxyphenylglycolaldehyde:NAD+ oxidoreductase Tyrosine metabolism EC:1.2.1.5
   h2o + NAD+ + 3-methoxy-4-hydroxyphenylglycolaldehyde ⇌ 2 H+ + NADH + 3-methoxy-4-hydroxymandelate  (mitochondrion)
   Genes: Aldh2 or LOC100757371 or Aldh1b1 or LOC100755596 or Aldh1a3

54. 3-Methoxy-4-hydroxyphenylglycolaldehyde:NADP+ oxidoreductase Tyrosine metabolism EC:1.2.1.5
   h2o + NADP+ + 3-methoxy-4-hydroxyphenylglycolaldehyde ⇌ 2 H+ + NADPH + 3-methoxy-4-hydroxymandelate  (mitochondrion)
   Genes: Aldh2 or LOC100757371 or Aldh1b1 or LOC100755596 or Aldh1a3

55. Formamidopyrimidine nucleoside triphosphate 7,8-8,9-dihydrolase, EC 3.5.4.16
   h2o + formamidopyrimidine nucleoside triphosphate ⇌ 5 H+ + formate + 2,5-diaminopyrimidine nucleoside triphosphate  (cytosol)
   Genes: Gch1

56. 3-Hydroxy-2-Methylpropanoyl Coenzyme A Hydrolase
   h2o + 3-hydroxyisobutyryl coenzyme a → CoA + H+ + 3-hydroxy-2-methylpropanoate  (mitochondrion)
   Genes: Hibch

57. L-Proline: (Acceptor) Oxidoreductase
   l-proline + ubiquinol-10 ⇌ 5 H+ + 1-pyrroline-5-carboxylate + ubiquinone-10  (mitochondrion)
   Genes: Prodh

58. RE0383
   NADP+ + l-gulonate ⇌ H+ + NADPH + d-glucuronate  (cytosol)
   Genes: Akr1a1 or Akr1b1

59. NAD(P)H quinone dehydrogenase 1
   H+ + NADPH + ubiquinone-10 → NADP+ + ubiquinol-10  (cytosol)
   Genes: Txnrd1 or Nqo1

60. NAD(P)H quinone dehydrogenase 2
   H+ + NADH + ubiquinone-10 → NAD+ + ubiquinol-10  (cytosol)
   Genes: Txnrd1 or Nqo1

61. 2-Oxoadipate:lipoamde 2-oxidoreductase(decarboxylating and acceptor-succinylating), EC 1.2.4.2
   H+ + lipoamide c8h15nos2 + 2 oxoadipate c6h6o5 → co2 + s-glutaryldihydrolipoamide  (mitochondrion)
   Genes: Ogdh or Ogdhl or Dhtkd1

62. Glutaryl-CoA:dihydrolipoamide S-succinyltransferase Lysine degradation EC:2.3.1.61
   CoA + s-glutaryldihydrolipoamide → dihydrolipoamide c8h17nos2 + glutaryl coenzyme a  (mitochondrion)
   Genes: Dlst

63. (S)-Methylmalonate semialdehyde:NAD+ oxidoreductase, EC 1.2.1.3
   h2o + NAD+ + 2-methyl-3-oxopropanoate ⇌ 2 H+ + NADH + methylmalonate  (cytosol)
   Genes: LOC100757658 or Aldh2 or Aldh1b1 or Aldh9a1 or Aldh7a1

64. (S)-Methylmalonate semialdehyde:oxygen oxidoreductase, EC 1.2.3.1
   h2o + o2 + 2-methyl-3-oxopropanoate → H+ + hydrogen peroxide + methylmalonate  (cytosol)
   Genes: LOC100765484 or LOC113830655

65. Spontaneous reaction
   h2o + hydroxidodioxidosulfidosulfate(1-) → 2 H+ + sulfate + hydrosulfide  (cytosol)

66. [Pyruvate Dehydrogenase (Lipoamide)]-Phosphate Phosphohydrolase
   h2o + [pyruvate dehydrogenase (acetyl-transferring)] phosphate → phosphate + [pyruvate dehydrogenase (acetyl-transferring)]  (cytosol)
   Genes: Pdp1 or Pdp2

67. ATP:[Pyruvate Dehydrogenase (Lipoamide)] Phosphotransferase
   atp c10h12n5o13p3 + [pyruvate dehydrogenase (acetyl-transferring)] → H+ + adp c10h12n5o10p2 + [pyruvate dehydrogenase (acetyl-transferring)] phosphate  (cytosol)
   Genes: Pdk4 or Pdk2 or Pdk3 or Pdk1

68. Non-Specific Serine/Threonine Protein Kinase
   atp c10h12n5o13p3 + protein → adp c10h12n5o10p2 + phosphoprotein  (cytosol)
   Genes: Camkk1 or Prkar2b or Map3k14 or Map3k9 or Cdkl3 or Mark4 or Cdkl5 or Camk1g or Dyrk4 or Map4k3 or Clk1 or Prkch or Vrk2 or Map2k3 or Dapk2 or Trio or Mapk9 or Eif2ak2 or Cdk14 or Camk2b or Riok2 or Cdk17 or Wnk1 or Hipk2 or Pkn2 or Map2k4 or Slk or Prkcq or Cdk13 or LOC100756860 or Rock1 or Mast4 or Mapk6 or Tesk2 or Csnk2a2 or Map4k4 or LOC100773612 or Myo3b or Prkaca or Rps6ka6 or Speg or Mark2 or Stk10 or Map3k13 or Nuak1 or Mark3 or Map2k7 or Pak3 or Araf or Mok or Stk17b or Ulk2 or Map3k4 or Mast2 or Eif2ak1 or Nlk or Aurka or Mapkapk5 or Irak3 or Map3k20 or Trpm7 or Map3k1 or LOC100757928 or Srpk1 or Cdc7 or Mast3 or Mknk2 or Mapk1 or Cdkl1 or Vrk1 or Rps6ka5 or Sgk2 or Stk4 or Csnk2a1 or Pak5 or Riok3 or Pim2 or Cdk16 or Stk24 or Mapk3 or Sgk3 or Ripk2 or Ikbkb or Stk3 or Map4k1 or Dmpk or Vrk3 or Aurkc or Dyrk1b or Akt2 or Prkd2 or Mast1 or Cdk6 or Prkag2 or Limk1 or Tgfbr1 or Tesk1 or Mapk8 or Bmpr1a or Map3k8 or Prkar1a or LOC100771767 or LOC100754361 or Hipk3 or Camkk2 or Mak or Mapk14 or Stk38 or Cilk1 or Prpf4b or Ttk or Cert1 or Clk4 or Csnk1a1 or Prkar2a or Mapkapk3 or Acvr2b or Nek4 or Acvr1 or Stk16 or Pask or Stk25 or Prkd3 or Aak1 or Mark1 or Akt3 or Cdk18 or Nek2 or Rps6ka1 or Stk11 or Sgk1 or Trpm6 or Nek6 or Nek9 or Mastl or Acvr2a or Cit or Pkn1 or Cdk2 or Acvr1c or Riok1 or Gtf2f1 or Stk35 or Wnk4 or Prkcg or Map2k2 or Dyrk2 or Pkmyt1 or Eif2ak4 or Ripk3 or Prkcsh or Stk33 or Pak4 or Map3k10 or Pnck or Lats1 or Prkab2 or Raf1 or Prkaa1 or Cdk8 or Dstyk or Dclk1 or Csnk1g2 or Cdk7 or Irak2 or Camk1 or Rock2 or Ern2 or Stk26 or Taok3 or Srpk2 or Map3k7 or Amhr2 or Acvr1b or Nek3 or Rps6kc1 or Cdk9 or Prpf4 or Ripk1 or Nek1 or Map2k5 or LOC100758984 or Cdk15 or LOC100774629 or Cdkl2 or Acvrl1 or Map3k12 or Tssk4 or Pdpk1 or Mink1 or Csnk1d or Mapk4 or Hunk or Akt1 or Plk4 or Map3k6 or Prkacb or Ikbke or Dyrk3 or Map3k21 or Cdc42bpa or Plk2 or Mylk4 or Tlk2 or Cask or Taf1 or Camk2g or Pak1 or LOC100754226 or Chek1 or Taok2 or Lats2 or Csnk1g3 or Nek7 or Uhmk1 or Camk4 or Stk32b or Prkca or Lrrk1 or Tnik or Cdk19 or Cdk20 or Mapk13 or LOC100754771 or Smg1 or Dyrk1a or Braf or Pink1 or Pskh1 or LOC100757073 or LOC100757365 or Pkn3 or Taok1 or Sik3 or Nek8 or Rps6ka4 or Prkaa2 or Tssk3 or Mapkapk2 or Hipk1 or Stk36 or Tgfbr2 or Nuak2 or Prkci or Snrk or Prkcd or Cdk5 or Fastk or Wnk2 or Melk or Stk32c or Ilk or Wee1 or Mapk7 or Prkcb or Plk1 or Cdk12 or Dapk3 or Ulk4 or Map4k2 or Pbk or Mlkl or Stk32a or Bub1 or Map3k2 or Sik2 or Cdk1 or Dclk2 or Prkce or Cdc42bpg or Eif2ak3 or Mos or Map3k11 or Plk3 or Brsk2 or Atr or Rps6kb2 or Clk2 or Ulk1 or Rps6ka3 or Ern1 or Gak or Aurkb or Clk3 or Pak2 or Map3k15 or Mapk15 or Aatk or Limk2 or Camk1d or Ripk4 or LOC100770091 or Chek2 or Prkx or Irak1 or Prkd1 or Srpk3 or Cdk10 or Mapk11 or Bcr or Mapk12 or Prkar1b or Sbk1 or Stk31 or Pik3r4 or Wnk3 or Dapk1 or Nek5 or Map3k5 or Irak4 or Pim3 or Tlk1 or Stk39 or Cdc42bpb or Map3k3 or Bmpr2 or Stk19 or Csnk2b or Cdkl4 or Tssk2 or Stk38l or Tssk1b or Chuk or LOC100766643 or Wee2 or LOC100773089 or Cdk3

69. Phosphoprotein Phosphohydrolase
   h2o + phosphoprotein → phosphate + protein  (cytosol)
   Genes: LOC100761879 or Phlpp2 or Ctdp1 or Ppp2r3a or Ppp2r2c or LOC100760949 or Dusp12 or Phlpp1 or Ssh1 or Ppef1 or Ppm1f or Cdkn3 or Ppm1a or Ppp2cb or Ppp3cb or Ptpmt1 or Dusp16 or Epm2a or Dusp22 or Ppm1g or Ppp6c or Ppp1r3c or Dusp1 or Dusp4 or Ppp3cc or Rpap2 or Styxl1 or Dusp9 or Ppp1r1b or Ilkap or Dusp26 or Ppp1r1a or Ppp2r1b or Ppm1b or Dusp5 or LOC100752571 or Dusp6 or Ssh2 or Dusp10 or Dusp11 or Ctdsp1 or Ctdspl or Dusp15 or Ppp4c or Ppp1r3a or Ppp2r2b or Dusp2 or Dusp23 or Dusp14 or Dusp19 or Ppm1k or Dusp7 or Ppm1m or Ublcp1 or Dusp18 or Ppm1d or Ppp1ca or Ssh3 or Ppm1e or Ctdsp2 or Ppp1r2 or Dusp8 or Dusp28 or Dusp29 or LOC100755361 or Styxl2 or Ppp1cb or Ppp3r1 or Ppp2r2a or Pgam5

70. NADH:Ferricytochrome-B5 Oxidoreductase
   NADH + 2 ferricytochrome b5 → H+ + NAD+ + 2 ferrocytochrome b5  (cytosol)
   Genes: LOC100773531 or LOC100752211 or LOC100765093

71. Steroyl Coenzyme A, Hydrogen-Donor:Oxygen Oxidoreductase Polyunsaturated Fatty Acid Biosynthesis
   2 H+ + o2 + palmitoyl-coa (n-c16:0coa) + 2 ferrocytochrome b5 → 2 h2o + hexadec-2-enoyl-CoA + 2 ferricytochrome b5  (cytosol)
   Genes: LOC100750890 or Scd5

72. Acetyl adenylate:CoA ligase (AMP-forming) Pyruvate metabolism EC:6.2.1.1
   CoA + acetyl adenylate → amp c10h12n5o7p + H+ + acetyl-coa  (cytosol)
   Genes: Acss2 or Acss1

73. sialate O-acetyltransferase
   H+ + acetyl-coa + n-acetylneuraminate → CoA + n-acetyl-7-o-acetylneuraminate  (cytosol)
   Genes: Casd1

74. N-Acyl-O-Acetylneuraminate O-Acetylesterase
   h2o + n-acetyl-7-o-acetylneuraminate → 2 H+ + acetate + n-acetylneuraminate  (cytosol)
   Genes: Siae

75. Acetate:CoA ligase (AMP-forming) Pyruvate metabolism EC:6.2.1.1
   atp c10h12n5o13p3 + H+ + acetate → diphosphate + acetyl adenylate  (cytosol)
   Genes: Acss2 or Acss1

76. EC:2.3.1.26
   chsterol c + palmitoyl-coa (n-c16:0coa) → CoA + cholesterol-ester-palm  (endoplasmic reticulum)
   Genes: Soat1 or Soat2

77. EC:3.1.1.13
   h2o + cholesterol-ester-palm → H+ + chsterol c + hexadecanoate (n-c16:0)  (endoplasmic reticulum)
   Genes: Lipa or Cel

78. EC:2.3.1.26
   chsterol c + trans-hexadec-2-enoyl-coa → CoA + cholesterol-ester-palmn  (endoplasmic reticulum)
   Genes: Soat1 or Soat2

79. EC:3.1.1.13
   h2o + cholesterol-ester-palmn → H+ + chsterol c + hexadecenoate (n-c16:1)  (endoplasmic reticulum)
   Genes: Lipa or Cel or Soat1 or Soat2

80. Sterol O-Acyltransferase
   chsterol c + stearoyl-coa (n-c18:0coa) → CoA + cholest-5-en-3beta-yl octadecanoate  (endoplasmic reticulum)
   Genes: Soat1 or Soat2

81. Sterol Esterase
   h2o + cholest-5-en-3beta-yl octadecanoate → H+ + chsterol c + octadecanoate (n-c18:0)  (endoplasmic reticulum)
   Genes: Lipa or Cel

82. EC:2.3.1.26
   chsterol c + octadecenoyl-coa (n-c18:1coa) → CoA + cholesterol-ester-ol  (endoplasmic reticulum)
   Genes: Soat1 or Soat2

83. EC:3.1.1.13
   h2o + cholesterol-ester-ol → H+ + chsterol c + octadecenoate (n-c18:1)  (endoplasmic reticulum)
   Genes: Soat1 or Soat2 or Lipa or Cel

84. EC:2.3.1.26
   chsterol c + linoleic coenzyme a → CoA + Cholesteryl linoleate  (endoplasmic reticulum)
   Genes: Soat1 or Soat2

85. EC:3.1.1.13
   h2o + Cholesteryl linoleate → H+ + chsterol c + Linoleic Acid  (endoplasmic reticulum)
   Genes: Soat1 or Soat2 or Lipa or Cel

86. EC:2.3.1.26
   chsterol c + gamma-linolenoyl-coa → CoA + cholesterol-ester-ala  (endoplasmic reticulum)
   Genes: Soat1 or Soat2

87. EC:3.1.1.13
   h2o + cholesterol-ester-ala → H+ + chsterol c + alpha-linolenic acid, c18:3, n-3  (endoplasmic reticulum)
   Genes: Soat1 or Soat2 or Lipa or Cel

88. EC:2.3.1.26
   chsterol c + gamma-linolenoyl-coa → CoA + cholesterol-ester-gla  (endoplasmic reticulum)
   Genes: Soat1 or Soat2

89. EC:3.1.1.13
   h2o + cholesterol-ester-gla → H+ + chsterol c + gamma-linolenic acid  (endoplasmic reticulum)
   Genes: Soat1 or Soat2 or Lipa or Cel

90. EC:2.3.1.26
   chsterol c + c20:4-coa → CoA + cholesteryl arachidonate, cholesterol-ester (20:4, delta 5,8,11,14)  (endoplasmic reticulum)
   Genes: Soat1 or Soat2

91. EC:3.1.1.13
   h2o + cholesteryl arachidonate, cholesterol-ester (20:4, delta 5,8,11,14) → H+ + chsterol c + arachidonic acid  (endoplasmic reticulum)
   Genes: Soat1 or Soat2 or Lipa or Cel

92. EC:2.3.1.26
   chsterol c + 9-octadecenoyl-coa; cis-9-octadecenoyl-coa → CoA + cholesterol-ester-ol  (endoplasmic reticulum)
   Genes: Soat1 or Soat2

93. 2-Deoxyuridine 5-Diphosphate:Oxidized-Thioredoxin 2-Oxidoreductase
   h2o + dadp c10h12n5o9p2 + oxidized thioredoxin → adp c10h12n5o10p2 + reduced thioredoxin  (mitochondrion)
   Genes: Rrm2b and Rrm1 and Rrm2

94. NADPH:Oxidized-Thioredoxin Oxidoreductase
   NADP+ + reduced thioredoxin → H+ + NADPH + oxidized thioredoxin  (mitochondrion)
   Genes: Txnrd2 or Txnrd1

Subsystem: UNASSIGNED